A KEGG organism pathway
Organism: Pseudomonas sp. Stari2 (Prokaryotes > Bacteria > other Gammaproteobacteria > Pseudomonas)
Projected from a reference pathway through KEGG orthologs, so not all of it need apply to this organism.
Only part of this genome's gene assignments is listed here.

Reactions:
* 3,4-Dihydroxybenzoate => 3-Carboxy-cis,cis-muconate. 3,4-Dihydroxybenzoate + Oxygen <=> 3-Carboxy-cis,cis-muconate (R01631, EC 1.13.11.3). Catalysed by protocatechuate 3,4-dioxygenase, alpha subunit: pcaG (NH234_07420); protocatechuate 3,4-dioxygenase, beta subunit: pcaH (NH234_07415).
* 4-Hydroxybenzoate => 3,4-Dihydroxybenzoate. 4-Hydroxybenzoate + Oxygen + NADPH + H+ <=> 3,4-Dihydroxybenzoate + NADP+ + H2O (R01298, EC 1.14.13.2). Catalysed by p-hydroxybenzoate 3-monooxygenase: pobA (NH234_23610).
* Phenol => 4-Hydroxybenzoate. 4-Hydroxybenzoate <=> Phenol + CO2 (R01238, EC 4.1.1.61). Catalysed by flavin prenyltransferase: NH234_18465, ubiX (NH234_26295).
* 1-Hydroxymethylnaphthalene => 1-Naphthaldehyde. 1-Hydroxymethylnaphthalene + NAD+ <=> 1-Naphthaldehyde + NADH + H+ (R06917, EC 1.1.1.1). Catalysed by S-(hydroxymethyl)glutathione dehydrogenase / alcohol dehydrogenase: NH234_06640; alcohol dehydrogenase, propanol-preferring: NH234_16830; alcohol dehydrogenase: yiaY (NH234_07590).
* (2-Naphthyl)methanol => 2-Naphthaldehyde. (2-Naphthyl)methanol + NAD+ <=> 2-Naphthaldehyde + NADH + H+ (R06927, EC 1.1.1.1). Catalysed by S-(hydroxymethyl)glutathione dehydrogenase / alcohol dehydrogenase: NH234_06640; alcohol dehydrogenase, propanol-preferring: NH234_16830; alcohol dehydrogenase: yiaY.

This pathway is Degradation of aromatic compounds - Pseudomonas sp. Stari2.
KEGG pathway psdt01220
Class: Pathway map
